# Biosynthesis of secondary metabolites - Streptococcus ratti (part 1 of 2)
KEGG pathway srat01110
Organism: Streptococcus ratti (Prokaryotes > Bacteria > Bacilli > Streptococcus)
Projected from a reference pathway through KEGG orthologs, so not all of it need apply to this organism.
Class: Pathway map

Valine/isoleucine biosynthesis, pyruvate => valine / 2-oxobutanoate => isoleucine (module M00019, complete in this genome)
Step 1: Pyruvate <=> (S)-2-Acetolactate. (S)-2-Acetolactate + CO2 <=> 2 Pyruvate (R00226, EC 2.2.1.6). Catalysed by acetolactate synthase I/II/III large subunit: FY406_03845, alsS (FY406_10035); acetolactate synthase I/III small subunit: ilvN (FY406_03850).
Step 2: (S)-2-Acetolactate <=> 3-Hydroxy-3-methyl-2-oxobutanoic acid (R05071, EC 1.1.1.86). Catalysed by ketol-acid reductoisomerase: ilvC (FY406_03855).
Step 3: 3-Hydroxy-3-methyl-2-oxobutanoic acid <=> (R)-2,3-Dihydroxy-3-methylbutanoate. (R)-2,3-Dihydroxy-3-methylbutanoate + NADP+ <=> 3-Hydroxy-3-methyl-2-oxobutanoic acid + NADPH + H+ (R04440, EC 1.1.1.86). Catalysed by ketol-acid reductoisomerase: ilvC.
  Alternative to steps 2-3: (S)-2-Acetolactate => (R)-2,3-Dihydroxy-3-methylbutanoate. (R)-2,3-Dihydroxy-3-methylbutanoate + NADP+ <=> (S)-2-Acetolactate + NADPH + H+ (R04439, EC 1.1.1.86). Catalysed by ketol-acid reductoisomerase: ilvC.
Step 4: (R)-2,3-Dihydroxy-3-methylbutanoate <=> 3-Methyl-2-oxobutanoic acid. (R)-2,3-Dihydroxy-3-methylbutanoate <=> 3-Methyl-2-oxobutanoic acid + H2O (R04441, EC 4.2.1.9). Catalysed by dihydroxy-acid dehydratase: ilvD (FY406_02620).
Step 5: 3-Methyl-2-oxobutanoic acid <=> L-Valine. L-Valine + 2-Oxoglutarate <=> 3-Methyl-2-oxobutanoic acid + L-Glutamate (R01214, EC 2.6.1.42). Catalysed by branched-chain amino acid aminotransferase: FY406_09495.
Step 6: New starting compound: 2-Oxobutanoate <=> (S)-2-Aceto-2-hydroxybutanoate. Pyruvate + 2-Oxobutanoate <=> (S)-2-Aceto-2-hydroxybutanoate + CO2 (R08648, EC 2.2.1.6). Catalysed by acetolactate synthase I/II/III large subunit: FY406_03845, alsS; acetolactate synthase I/III small subunit: ilvN.
Step 7: (S)-2-Aceto-2-hydroxybutanoate <=> (R)-3-Hydroxy-3-methyl-2-oxopentanoate (R05069, EC 1.1.1.86). Catalysed by ketol-acid reductoisomerase: ilvC.
Step 8: (R)-3-Hydroxy-3-methyl-2-oxopentanoate <=> (R)-2,3-Dihydroxy-3-methylpentanoate. (R)-2,3-Dihydroxy-3-methylpentanoate + NADP+ <=> (R)-3-Hydroxy-3-methyl-2-oxopentanoate + NADPH + H+ (R05068, EC 1.1.1.86). Catalysed by ketol-acid reductoisomerase: ilvC.
Step 9: (R)-2,3-Dihydroxy-3-methylpentanoate <=> (S)-3-Methyl-2-oxopentanoic acid. (R)-2,3-Dihydroxy-3-methylpentanoate <=> (S)-3-Methyl-2-oxopentanoic acid + H2O (R05070, EC 4.2.1.9). Catalysed by dihydroxy-acid dehydratase: ilvD.
Step 10: (S)-3-Methyl-2-oxopentanoic acid <=> L-Isoleucine. L-Isoleucine + 2-Oxoglutarate <=> (S)-3-Methyl-2-oxopentanoic acid + L-Glutamate (R02199, EC 2.6.1.42). Catalysed by branched-chain amino acid aminotransferase: FY406_09495.

Histidine biosynthesis, PRPP => histidine (module M00026, complete in this genome)
Step 1: 5-Phospho-alpha-D-ribose 1-diphosphate <=> 1-(5-Phospho-D-ribosyl)-ATP. 1-(5-Phospho-D-ribosyl)-ATP + Diphosphate <=> ATP + 5-Phospho-alpha-D-ribose 1-diphosphate (R01071, EC 2.4.2.17). Catalysed by ATP phosphoribosyltransferase: FY406_07315; ATP phosphoribosyltransferase regulatory subunit: FY406_07310.
Step 2: 1-(5-Phospho-D-ribosyl)-ATP <=> Phosphoribosyl-AMP. 1-(5-Phospho-D-ribosyl)-ATP + H2O <=> Phosphoribosyl-AMP + Diphosphate (R04035, EC 3.6.1.31). Catalysed by phosphoribosyl-ATP pyrophosphohydrolase: hisE (FY406_07355).
Step 3: Phosphoribosyl-AMP <=> 5-(5-Phospho-D-ribosylaminoformimino)-1-(5-phosphoribosyl)-imidazole-4-carboxamide. Phosphoribosyl-AMP + H2O <=> 5-(5-Phospho-D-ribosylaminoformimino)-1-(5-phosphoribosyl)-imidazole-4-carboxamide (R04037, EC 3.5.4.19). Catalysed by phosphoribosyl-AMP cyclohydrolase: hisI (FY406_07350).
Step 4: 5-(5-Phospho-D-ribosylaminoformimino)-1-(5-phosphoribosyl)-imidazole-4-carboxamide <=> N-(5'-Phospho-D-1'-ribulosylformimino)-5-amino-1-(5''-phospho-D-ribosyl)-4-imidazolecarboxamide (R04640, EC 5.3.1.16). Catalysed by phosphoribosylformimino-5-aminoimidazole carboxamide ribotide isomerase: hisA (FY406_07340).
Step 5: N-(5'-Phospho-D-1'-ribulosylformimino)-5-amino-1-(5''-phospho-D-ribosyl)-4-imidazolecarboxamide <=> D-erythro-1-(Imidazol-4-yl)glycerol 3-phosphate. N-(5'-Phospho-D-1'-ribulosylformimino)-5-amino-1-(5''-phospho-D-ribosyl)-4-imidazolecarboxamide + L-Glutamine <=> D-erythro-1-(Imidazol-4-yl)glycerol 3-phosphate + 1-(5'-Phosphoribosyl)-5-amino-4-imidazolecarboxamide + L-Glutamate (R04558, EC 4.3.2.10). Catalysed by imidazole glycerol-phosphate synthase subunit HisF: hisF (FY406_07345); imidazole glycerol-phosphate synthase subunit HisH: hisH (FY406_07335).
Step 6: D-erythro-1-(Imidazol-4-yl)glycerol 3-phosphate <=> 3-(Imidazol-4-yl)-2-oxopropyl phosphate. D-erythro-1-(Imidazol-4-yl)glycerol 3-phosphate <=> 3-(Imidazol-4-yl)-2-oxopropyl phosphate + H2O (R03457, EC 4.2.1.19). Catalysed by imidazoleglycerol-phosphate dehydratase: hisB (FY406_07330).
Step 7: 3-(Imidazol-4-yl)-2-oxopropyl phosphate <=> L-Histidinol phosphate. L-Histidinol phosphate + 2-Oxoglutarate <=> 3-(Imidazol-4-yl)-2-oxopropyl phosphate + L-Glutamate (R03243, EC 2.6.1.9). Catalysed by histidinol-phosphate aminotransferase: FY406_07305.
Step 8: L-Histidinol phosphate <=> L-Histidinol. L-Histidinol phosphate + H2O <=> L-Histidinol + Orthophosphate (R03013, EC 3.1.3.15). Catalysed by histidinol-phosphatase (PHP family): FY406_10185.
Step 9: L-Histidinol <=> L-Histidinal. L-Histidinol + NAD+ <=> L-Histidinal + NADH + H+ (R03012, EC 1.1.1.23). Catalysed by histidinol dehydrogenase: hisD (FY406_07320).
Step 10: L-Histidinal <=> L-Histidine. L-Histidinal + H2O + NAD+ <=> L-Histidine + NADH + H+ (R01163, EC 1.1.1.23). Catalysed by histidinol dehydrogenase: hisD.

Riboflavin biosynthesis, plants and bacteria, GTP => riboflavin/FMN/FAD (module M00125, complete in this genome)
Step 1: GTP <=> 2,5-Diamino-6-(5-phospho-D-ribosylamino)pyrimidin-4(3H)-one. GTP + 4 H2O <=> Formate + 2,5-Diamino-6-(5-phospho-D-ribosylamino)pyrimidin-4(3H)-one + 2 Orthophosphate (R00425, EC 3.5.4.25). Catalysed by 3,4-dihydroxy 2-butanone 4-phosphate synthase / GTP cyclohydrolase II: FY406_00470.
Step 2: 2,5-Diamino-6-(5-phospho-D-ribosylamino)pyrimidin-4(3H)-one <=> 5-Amino-6-(5'-phosphoribosylamino)uracil. 2,5-Diamino-6-(5-phospho-D-ribosylamino)pyrimidin-4(3H)-one + H2O <=> 5-Amino-6-(5'-phosphoribosylamino)uracil + Ammonia (R03459, EC 3.5.4.26). Catalysed by diaminohydroxyphosphoribosylaminopyrimidine deaminase / 5-amino-6-(5-phosphoribosylamino)uracil reductase: ribD (FY406_00480).
Step 3: 5-Amino-6-(5'-phosphoribosylamino)uracil <=> 5-Amino-6-(5'-phospho-D-ribitylamino)uracil. 5-Amino-6-(5'-phospho-D-ribitylamino)uracil + NADP+ <=> 5-Amino-6-(5'-phosphoribosylamino)uracil + NADPH + H+ (R03458, EC 1.1.1.193). Catalysed by diaminohydroxyphosphoribosylaminopyrimidine deaminase / 5-amino-6-(5-phosphoribosylamino)uracil reductase: ribD.
Step 4: 5-Amino-6-(5'-phospho-D-ribitylamino)uracil <=> 5-Amino-6-(1-D-ribitylamino)uracil. 5-Amino-6-(5'-phospho-D-ribitylamino)uracil + H2O <=> 5-Amino-6-(1-D-ribitylamino)uracil + Orthophosphate (R07280, EC 3.1.3.104). Catalysed by 5-amino-6-(5-phospho-D-ribitylamino)uracil phosphatase: FY406_05315.
Step 5: New starting compound: D-Ribulose 5-phosphate <=> L-3,4-Dihydroxybutan-2-one 4-phosphate. D-Ribulose 5-phosphate <=> L-3,4-Dihydroxybutan-2-one 4-phosphate + Formate (R07281, EC 4.1.99.12). Catalysed by 3,4-dihydroxy 2-butanone 4-phosphate synthase / GTP cyclohydrolase II: FY406_00470.
Step 6: 5-Amino-6-(1-D-ribitylamino)uracil + L-3,4-Dihydroxybutan-2-one 4-phosphate <=> 6,7-Dimethyl-8-(D-ribityl)lumazine. 5-Amino-6-(1-D-ribitylamino)uracil + L-3,4-Dihydroxybutan-2-one 4-phosphate <=> 6,7-Dimethyl-8-(D-ribityl)lumazine + 2 H2O + Orthophosphate (R04457, EC 2.5.1.78). Catalysed by 6,7-dimethyl-8-ribityllumazine synthase: FY406_00465.
Step 7: 6,7-Dimethyl-8-(D-ribityl)lumazine <=> Riboflavin. 2 6,7-Dimethyl-8-(D-ribityl)lumazine <=> Riboflavin + 5-Amino-6-(1-D-ribitylamino)uracil (R00066, EC 2.5.1.9). Catalysed by riboflavin synthase: FY406_00475.
Step 8: Riboflavin <=> FMN. ATP + Riboflavin <=> ADP + FMN (R00549, EC 2.7.1.26). Catalysed by riboflavin kinase / FMN adenylyltransferase: FY406_09235.
Step 9: FMN <=> FAD. ATP + FMN <=> Diphosphate + FAD (R00161, EC 2.7.7.2). Catalysed by riboflavin kinase / FMN adenylyltransferase: FY406_09235.

Tryptophan biosynthesis, chorismate => tryptophan (module M00023, complete in this genome)
Step 1: Chorismate <=> Anthranilate. Chorismate + Ammonia <=> Anthranilate + Pyruvate + H2O (R00985, EC 4.1.3.27). Catalysed by anthranilate synthase component I: trpE (FY406_05235); anthranilate synthase component II: FY406_05240. Alternatively: Chorismate + L-Glutamine <=> Anthranilate + Pyruvate + L-Glutamate (R00986, EC 4.1.3.27). Catalysed by anthranilate synthase component I: trpE; anthranilate synthase component II: FY406_05240.
Step 2: Anthranilate <=> N-(5-Phospho-D-ribosyl)anthranilate. N-(5-Phospho-D-ribosyl)anthranilate + Diphosphate <=> Anthranilate + 5-Phospho-alpha-D-ribose 1-diphosphate (R01073, EC 2.4.2.18). Catalysed by anthranilate phosphoribosyltransferase: trpD (FY406_05245).
Step 3: N-(5-Phospho-D-ribosyl)anthranilate <=> 1-(2-Carboxyphenylamino)-1-deoxy-D-ribulose 5-phosphate (R03509, EC 5.3.1.24). Catalysed by phosphoribosylanthranilate isomerase: FY406_05255.
Step 4: 1-(2-Carboxyphenylamino)-1-deoxy-D-ribulose 5-phosphate <=> Indoleglycerol phosphate. 1-(2-Carboxyphenylamino)-1-deoxy-D-ribulose 5-phosphate <=> Indoleglycerol phosphate + CO2 + H2O (R03508, EC 4.1.1.48). Catalysed by indole-3-glycerol phosphate synthase: trpC (FY406_05250).
Step 5: Indoleglycerol phosphate <=> L-Tryptophan. L-Serine + Indoleglycerol phosphate <=> L-Tryptophan + D-Glyceraldehyde 3-phosphate + H2O (R02722, EC 4.2.1.20). Catalysed by tryptophan synthase alpha chain: FY406_05265; tryptophan synthase beta chain: trpB (FY406_05260).

Threonine biosynthesis, aspartate => homoserine => threonine (module M00018, complete in this genome)
Step 1: L-Aspartate <=> 4-Phospho-L-aspartate. ATP + L-Aspartate <=> ADP + 4-Phospho-L-aspartate (R00480, EC 2.7.2.4). Catalysed by aspartate kinase: FY406_05795.
Step 2: 4-Phospho-L-aspartate <=> L-Aspartate 4-semialdehyde. L-Aspartate 4-semialdehyde + Orthophosphate + NADP+ <=> 4-Phospho-L-aspartate + NADPH + H+ (R02291, EC 1.2.1.11). Catalysed by aspartate-semialdehyde dehydrogenase: FY406_08870.
Step 3: L-Aspartate 4-semialdehyde <=> L-Homoserine. L-Homoserine + NAD+ <=> L-Aspartate 4-semialdehyde + NADH + H+ (R01773, EC 1.1.1.3). Catalysed by homoserine dehydrogenase: FY406_08530. Alternatively: L-Homoserine + NADP+ <=> L-Aspartate 4-semialdehyde + NADPH + H+ (R01775, EC 1.1.1.3). Catalysed by homoserine dehydrogenase: FY406_08530.
Step 4: L-Homoserine <=> O-Phospho-L-homoserine. ATP + L-Homoserine <=> ADP + O-Phospho-L-homoserine (R01771, EC 2.7.1.39). Catalysed by homoserine kinase: FY406_08535.
Step 5: O-Phospho-L-homoserine <=> L-Threonine. O-Phospho-L-homoserine + H2O <=> L-Threonine + Orthophosphate (R01466, EC 4.2.3.1). Catalysed by threonine synthase: FY406_03205.

Leucine biosynthesis, 2-oxoisovalerate => 2-oxoisocaproate (module M00432, complete in this genome)
Step 1: 3-Methyl-2-oxobutanoic acid + Acetyl-CoA <=> alpha-Isopropylmalate. alpha-Isopropylmalate + CoA <=> Acetyl-CoA + 3-Methyl-2-oxobutanoic acid + H2O (R01213, EC 2.3.3.13). Catalysed by 2-isopropylmalate synthase: FY406_00380.
Step 2: alpha-Isopropylmalate <=> (2R,3S)-3-Isopropylmalate. alpha-Isopropylmalate <=> 2-Isopropylmaleate + H2O (R03968, EC 4.2.1.33). Catalysed by 3-isopropylmalate/(R)-2-methylmalate dehydratase large subunit: leuC (FY406_00365); 3-isopropylmalate/(R)-2-methylmalate dehydratase small subunit: leuD (FY406_00360). Then: (2R,3S)-3-Isopropylmalate <=> 2-Isopropylmaleate + H2O (R04001, EC 4.2.1.33). Catalysed by 3-isopropylmalate/(R)-2-methylmalate dehydratase large subunit: leuC; 3-isopropylmalate/(R)-2-methylmalate dehydratase small subunit: leuD.
Step 3: (2R,3S)-3-Isopropylmalate => 4-Methyl-2-oxopentanoate. (2R,3S)-3-Isopropylmalate + NAD+ <=> (2S)-2-Isopropyl-3-oxosuccinate + NADH + H+ (R04426, EC 1.1.1.85). Catalysed by 3-isopropylmalate dehydrogenase: leuB (FY406_00375). Then: 4-Methyl-2-oxopentanoate + CO2 <=> (2S)-2-Isopropyl-3-oxosuccinate (R01652). Non-enzymatic.

dTDP-L-Rha biosynthesis, Glc-1P => dTDP-L-Rha (module M00793, complete in this genome)
Step 1: D-Glucose 1-phosphate <=> dTDP-glucose. dTTP + D-Glucose 1-phosphate <=> Diphosphate + dTDP-glucose (R02328, EC 2.7.7.24). Catalysed by glucose-1-phosphate thymidylyltransferase: rfbA (FY406_10085).
Step 2: dTDP-glucose <=> dTDP-4-oxo-6-deoxy-D-glucose. dTDP-glucose <=> dTDP-4-oxo-6-deoxy-D-glucose + H2O (R06513, EC 4.2.1.46). Catalysed by dTDP-glucose 4,6-dehydratase: rfbB (FY406_10070).
Step 3: dTDP-4-oxo-6-deoxy-D-glucose <=> dTDP-4-dehydro-beta-L-rhamnose (R06514, EC 5.1.3.13). Catalysed by dTDP-4-dehydrorhamnose 3,5-epimerase: FY406_10080.
Step 4: dTDP-4-dehydro-beta-L-rhamnose <=> dTDP-L-rhamnose. dTDP-L-rhamnose + NADP+ <=> dTDP-4-dehydro-beta-L-rhamnose + NADPH + H+ (R02777, EC 1.1.1.133). Catalysed by dTDP-4-dehydrorhamnose reductase: rfbD (FY406_07780).

C10-C20 isoprenoid biosynthesis, bacteria (module M00364, complete in this genome)
Step 1: Dimethylallyl diphosphate + Isopentenyl diphosphate <=> Geranyl diphosphate. Dimethylallyl diphosphate + Isopentenyl diphosphate <=> Diphosphate + Geranyl diphosphate (R01658, EC 2.5.1.1). Catalysed by geranylgeranyl diphosphate synthase, type II: FY406_00845.
Step 2: Geranyl diphosphate + Isopentenyl diphosphate <=> trans,trans-Farnesyl diphosphate. Geranyl diphosphate + Isopentenyl diphosphate <=> Diphosphate + trans,trans-Farnesyl diphosphate (R02003, EC 2.5.1.10). Catalysed by geranylgeranyl diphosphate synthase, type II: FY406_00845.
Step 3: trans,trans-Farnesyl diphosphate + Isopentenyl diphosphate <=> Geranylgeranyl diphosphate. trans,trans-Farnesyl diphosphate + Isopentenyl diphosphate <=> Diphosphate + Geranylgeranyl diphosphate (R02061, EC 2.5.1.29). Catalysed by geranylgeranyl diphosphate synthase, type II: FY406_00845.

Cysteine biosynthesis, serine => cysteine (module M00021, complete in this genome)
Step 1: L-Serine <=> O-Acetyl-L-serine. L-Serine + Acetyl-CoA <=> O-Acetyl-L-serine + CoA (R00586, EC 2.3.1.30). Catalysed by serine O-acetyltransferase: cysE (FY406_03565).
Step 2: O-Acetyl-L-serine + Hydrogen sulfide <=> L-Cysteine. O-Acetyl-L-serine + Hydrogen sulfide <=> L-Cysteine + Acetate (R00897, EC 2.5.1.47). Catalysed by cysteine synthase: cysK (FY406_05690).

Lysine biosynthesis, DAP aminotransferase pathway, aspartate => lysine (module M00527, partly present)
Step 1: L-Aspartate <=> 4-Phospho-L-aspartate. Reaction R00480 (FY406_05795), as in step 1 of module M00018.
Step 2: 4-Phospho-L-aspartate <=> L-Aspartate 4-semialdehyde. Reaction R02291 (FY406_08870), as in step 2 of module M00018.
Step 3: L-Aspartate 4-semialdehyde <=> (2S,4S)-4-Hydroxy-2,3,4,5-tetrahydrodipicolinate. L-Aspartate 4-semialdehyde + Pyruvate <=> (2S,4S)-4-Hydroxy-2,3,4,5-tetrahydrodipicolinate + H2O (R10147, EC 4.3.3.7). Catalysed by 4-hydroxy-tetrahydrodipicolinate synthase: FY406_02020, dapA (FY406_06945), dapA (FY406_08865).
Step 4: (2S,4S)-4-Hydroxy-2,3,4,5-tetrahydrodipicolinate <=> 2,3,4,5-Tetrahydrodipicolinate. 2,3,4,5-Tetrahydrodipicolinate + NAD+ + H2O <=> (2S,4S)-4-Hydroxy-2,3,4,5-tetrahydrodipicolinate + NADH + H+ (R04198, EC 1.17.1.8). Catalysed by 4-hydroxy-tetrahydrodipicolinate reductase: FY406_08170. Alternatively: 2,3,4,5-Tetrahydrodipicolinate + NADP+ + H2O <=> (2S,4S)-4-Hydroxy-2,3,4,5-tetrahydrodipicolinate + NADPH + H+ (R04199, EC 1.17.1.8). Catalysed by 4-hydroxy-tetrahydrodipicolinate reductase: FY406_08170.
Step 5: 2,3,4,5-Tetrahydrodipicolinate <=> LL-2,6-Diaminoheptanedioate. Reaction R07613. No gene is listed for this step.
Step 6: LL-2,6-Diaminoheptanedioate <=> meso-2,6-Diaminoheptanedioate. Reaction R02735. No gene is listed for this step.
Step 7: meso-2,6-Diaminoheptanedioate <=> L-Lysine. meso-2,6-Diaminoheptanedioate <=> L-Lysine + CO2 (R00451, EC 4.1.1.20). Catalysed by diaminopimelate decarboxylase: FY406_05925.

Shikimate pathway, phosphoenolpyruvate + erythrose-4P => chorismate (module M00022, partly present)
Step 1: Phosphoenolpyruvate + D-Erythrose 4-phosphate <=> 2-Dehydro-3-deoxy-D-arabino-heptonate 7-phosphate. Phosphoenolpyruvate + D-Erythrose 4-phosphate + H2O <=> 2-Dehydro-3-deoxy-D-arabino-heptonate 7-phosphate + Orthophosphate (R01826, EC 2.5.1.54). Catalysed by 3-deoxy-7-phosphoheptulonate synthase: FY406_04710, FY406_04715.
Step 2: 2-Dehydro-3-deoxy-D-arabino-heptonate 7-phosphate <=> 3-Dehydroquinate. 2-Dehydro-3-deoxy-D-arabino-heptonate 7-phosphate <=> 3-Dehydroquinate + Orthophosphate (R03083, EC 4.2.3.4). Catalysed by 3-dehydroquinate synthase: FY406_07515.
Step 3: 3-Dehydroquinate <=> 3-Dehydroshikimate. 3-Dehydroquinate <=> 3-Dehydroshikimate + H2O (R03084, EC 4.2.1.10). Catalysed by 3-dehydroquinate dehydratase I: FY406_07505.
Step 4: 3-Dehydroshikimate <=> Shikimate. Reaction R02413. No gene is listed for this step.
Step 5: Shikimate <=> Shikimate 3-phosphate. ATP + Shikimate <=> ADP + Shikimate 3-phosphate (R02412, EC 2.7.1.71). Catalysed by shikimate kinase: FY406_07575.
Step 6: Shikimate 3-phosphate <=> 5-O-(1-Carboxyvinyl)-3-phosphoshikimate. Phosphoenolpyruvate + Shikimate 3-phosphate <=> Orthophosphate + 5-O-(1-Carboxyvinyl)-3-phosphoshikimate (R03460, EC 2.5.1.19). Catalysed by 3-phosphoshikimate 1-carboxyvinyltransferase: aroA (FY406_07580).
Step 7: 5-O-(1-Carboxyvinyl)-3-phosphoshikimate <=> Chorismate. 5-O-(1-Carboxyvinyl)-3-phosphoshikimate <=> Chorismate + Orthophosphate (R01714, EC 4.2.3.5). Catalysed by chorismate synthase: aroC (FY406_07520).

C5 isoprenoid biosynthesis, mevalonate pathway (module M00095, partly present)
Step 1: Acetyl-CoA <=> Acetoacetyl-CoA. Reaction R00238. No gene is listed for this step.
Step 2: Acetoacetyl-CoA + Acetyl-CoA <=> (S)-3-Hydroxy-3-methylglutaryl-CoA. (S)-3-Hydroxy-3-methylglutaryl-CoA + CoA <=> Acetyl-CoA + H2O + Acetoacetyl-CoA (R01978, EC 2.3.3.10). Catalysed by hydroxymethylglutaryl-CoA synthase: FY406_08395.
Step 3: (S)-3-Hydroxy-3-methylglutaryl-CoA <=> (R)-Mevalonate. Reaction R02082. No gene is listed for this step.
Step 4: (R)-Mevalonate <=> (R)-5-Phosphomevalonate. ATP + (R)-Mevalonate <=> ADP + (R)-5-Phosphomevalonate (R02245, EC 2.7.1.36). Catalysed by mevalonate kinase: mvk (FY406_03690).
Step 5: (R)-5-Phosphomevalonate <=> (R)-5-Diphosphomevalonate. ATP + (R)-5-Phosphomevalonate <=> ADP + (R)-5-Diphosphomevalonate (R03245, EC 2.7.4.2). Catalysed by phosphomevalonate kinase: FY406_08370.
Step 6: (R)-5-Diphosphomevalonate <=> Isopentenyl diphosphate. ATP + (R)-5-Diphosphomevalonate <=> ADP + Orthophosphate + Isopentenyl diphosphate + CO2 (R01121, EC 4.1.1.33). Catalysed by diphosphomevalonate decarboxylase: mvaD (FY406_08365).
Step 7: Isopentenyl diphosphate <=> Dimethylallyl diphosphate (R01123, EC 5.3.3.2). Catalysed by isopentenyl-diphosphate Delta-isomerase: FY406_08375.

Ornithine-ammonia cycle (module M00978, partly present)
Step 1: Ammonia <=> L-Glutamine. ATP + L-Glutamate + Ammonia <=> ADP + Orthophosphate + L-Glutamine (R00253, EC 6.3.1.2). Catalysed by glutamine synthetase: glnA (FY406_01285).
Step 2: L-Glutamine <=> Carbamoyl phosphate. 2 ATP + L-Glutamine + HCO3- + H2O <=> 2 ADP + Orthophosphate + L-Glutamate + Carbamoyl phosphate (R00575, EC 6.3.5.5). Catalysed by carbamoyl-phosphate synthase large subunit: carB (FY406_08080); carbamoyl-phosphate synthase small subunit: carA (FY406_08075).
Step 3: Carbamoyl phosphate <=> L-Citrulline. Carbamoyl phosphate + L-Ornithine <=> Orthophosphate + L-Citrulline (R01398, EC 2.1.3.3). Catalysed by ornithine carbamoyltransferase: argF (FY406_00920), argF (FY406_02375).
Step 4: L-Citrulline <=> N-(L-Arginino)succinate. ATP + L-Citrulline + L-Aspartate <=> AMP + Diphosphate + N-(L-Arginino)succinate (R01954, EC 6.3.4.5). Catalysed by argininosuccinate synthase: FY406_01510.
Step 5: N-(L-Arginino)succinate <=> L-Arginine. N-(L-Arginino)succinate <=> Fumarate + L-Arginine (R01086, EC 4.3.2.1). Catalysed by argininosuccinate lyase: argH (FY406_01505).
Step 6: L-Arginine <=> CO2 + Ammonia. Reaction R13308. No gene is listed for this step.

Phenylalanine biosynthesis, chorismate => phenylpyruvate => phenylalanine (module M00024, partly present)
Step 1: Chorismate <=> Prephenate (R01715, EC 5.4.99.5). Catalysed by chorismate mutase: FY406_07250.
Step 2: Prephenate <=> Phenylpyruvate. Prephenate <=> Phenylpyruvate + H2O + CO2 (R01373, EC 4.2.1.51). Catalysed by prephenate dehydratase: pheA (FY406_07585).
Step 3: Phenylpyruvate <=> L-Phenylalanine. L-Phenylalanine + 2-Oxoglutarate <=> Phenylpyruvate + L-Glutamate (R00694, EC 2.6.1.9). Catalysed by histidinol-phosphate aminotransferase: FY406_07305.

Trehalose biosynthesis, D-glucose-1P => trehalose (module M00565, partly present)
Step 1: D-Glucose 1-phosphate <=> ADP-glucose. ATP + D-Glucose 1-phosphate <=> Diphosphate + ADP-glucose (R00948, EC 2.7.7.27). Catalysed by glucose-1-phosphate adenylyltransferase: glgD (FY406_00160), FY406_00165.
Step 2: ADP-glucose <=> Amylose. ADP-glucose + Amylose <=> ADP + Amylose (R02421, EC 2.4.1.21). Catalysed by starch synthase: glgA (FY406_00155).
Step 3: Amylose <=> Starch (R02110, EC 2.4.1.18). Catalysed by 1,4-alpha-glucan branching enzyme: glgB (FY406_00170).
Step 4: Starch <=> Maltodextrin. Reaction R11261. No gene is listed for this step.
Step 5: Maltodextrin <=> 1-alpha-D-[(1->4)-alpha-D-Glucosyl](n-1)-alpha-D-glucopyranoside. Reaction R01824. No gene is listed for this step.
Step 6: 1-alpha-D-[(1->4)-alpha-D-Glucosyl](n-1)-alpha-D-glucopyranoside <=> alpha,alpha-Trehalose. Reaction R11256. No gene is listed for this step.

Further reactions
  (S)-3-Hydroxy-3-methylglutaryl-CoA <=> (R)-Mevalonate. (R)-Mevalonate + CoA + 2 NAD+ <=> (S)-3-Hydroxy-3-methylglutaryl-CoA + 2 NADH + 2 H+ (R02081, EC 1.1.1.88). Catalysed by hydroxymethylglutaryl-CoA reductase: FY406_08390.
  2-Phosphoglycolate <=> Glycolate. 2-Phosphoglycolate + H2O <=> Glycolate + Orthophosphate (R01334, EC 3.1.3.18). Catalysed by phosphoglycolate phosphatase: FY406_07420.
  Glycine <=> L-Serine. 5,10-Methylenetetrahydrofolate + Glycine + H2O <=> Tetrahydrofolate + L-Serine (R00945, EC 2.1.2.1). Catalysed by glycine hydroxymethyltransferase: FY406_08950.
  Glycine <=> Ammonia. Glycine + Tetrahydrofolate + NAD+ <=> 5,10-Methylenetetrahydrofolate + Ammonia + CO2 + NADH + H+ (R01221, EC 1.4.1.27). Catalysed by dihydrolipoyl dehydrogenase: lpdA (FY406_03490), lpdA (FY406_09915).
  D-Fructose 6-phosphate <=> D-Mannose 6-phosphate. D-Mannose 6-phosphate <=> D-Fructose 6-phosphate (R00772, EC 5.3.1.8). Catalysed by mannose-6-phosphate isomerase: manA (FY406_04700).
  4-(Cytidine 5'-diphospho)-2-C-methyl-D-erythritol <=> 2-Phospho-4-(cytidine 5'-diphospho)-2-C-methyl-D-erythritol. 4-(Cytidine 5'-diphospho)-2-C-methyl-D-erythritol + ATP <=> 2-Phospho-4-(cytidine 5'-diphospho)-2-C-methyl-D-erythritol + ADP (R05634, EC 2.7.1.148). Catalysed by 4-diphosphocytidyl-2-C-methyl-D-erythritol kinase: FY406_04080.
  Anthraniloyl-CoA <=> 2-Methylquinolin-4-ol. Anthraniloyl-CoA + 2 Malonyl-CoA <=> 2-Methylquinolin-4-ol + 3 CO2 + 3 CoA (R12049, EC 2.3.1.-). Catalysed by acyl carrier protein: FY406_03030, FY406_05820.
  Indoleglycerol phosphate <=> Indole. Indoleglycerol phosphate <=> Indole + D-Glyceraldehyde 3-phosphate (R02340, EC 4.2.1.20). Catalysed by tryptophan synthase alpha chain: FY406_05265; tryptophan synthase beta chain: trpB.
  L-Methionine <=> S-Adenosyl-L-methionine. Orthophosphate + Diphosphate + S-Adenosyl-L-methionine <=> ATP + L-Methionine + H2O (R00177, EC 2.5.1.6). Catalysed by S-adenosylmethionine synthetase: FY406_00290.
  Acetyl-CoA + Oxaloacetate <=> Citrate. Citrate + CoA <=> Acetyl-CoA + H2O + Oxaloacetate (R00351, EC 2.3.3.5). Catalysed by 2-methylcitrate synthase: FY406_00440.
  Citrate <=> cis-Aconitate. Citrate <=> cis-Aconitate + H2O (R01325, EC 4.2.1.3). Catalysed by aconitate hydratase A / 2-methylisocitrate dehydratase: acnA (FY406_00445).
  cis-Aconitate <=> Isocitrate. Isocitrate <=> cis-Aconitate + H2O (R01900, EC 4.2.1.3). Catalysed by aconitate hydratase A / 2-methylisocitrate dehydratase: acnA.
  L-Arogenate <=> L-Phenylalanine. L-Arogenate <=> L-Phenylalanine + H2O + CO2 (R00691, EC 4.2.1.51). Catalysed by prephenate dehydratase: pheA.
  trans,trans-Farnesyl diphosphate <=> di-trans,poly-cis-Undecaprenyl diphosphate. trans,trans-Farnesyl diphosphate + 8 Isopentenyl diphosphate <=> di-trans,poly-cis-Undecaprenyl diphosphate + 8 Diphosphate (R06447, EC 2.5.1.31). Catalysed by undecaprenyl diphosphate synthase: FY406_04900.
  Acyl-carrier protein + Malonyl-CoA <=> Malonyl-[acyl-carrier protein]. Malonyl-CoA + Acyl-carrier protein <=> CoA + Malonyl-[acyl-carrier protein] (R01626, EC 2.3.1.39). Catalysed by [acyl-carrier-protein] S-malonyltransferase: fabD (FY406_05830).
